One subsystem of AGORA 1.03 Akkermansia muciniphila ATCC BAA-835, a genome-scale metabolic model of Akkermansia muciniphila ATCC BAA-835: 17 reactions and 6 genes.

reaction | equation | compartment | EC | gene rule | PMID
Hydroxybenzoate octaprenyltransferase | 4-hydroxybenzoate + all-trans-Octaprenyl diphosphate -> 3-Octaprenyl-4-hydroxybenzoate + Diphosphate | cytosol | 2.5.1.39 | - | -
Octaprenyl-hydroxybenzoate decarboxylase | 3-Octaprenyl-4-hydroxybenzoate + H+ -> 2-Octaprenylphenol + CO2 | cytosol | 4.1.1.98 | - | -
2-Octaprenylphenol hydroxylase (anaerobic) | 2-Octaprenylphenol + 2 ATP + 3 H2O + NAD+ -> 2-Octaprenyl-6-hydroxyphenol + 2 ADP + 3 H+ + NADH + 2 phosphate | cytosol | - | - | -
2-octaprenyl-6-hydroxyphenol methylase | 2-Octaprenyl-6-hydroxyphenol + S-Adenosyl-L-methionine -> 2-Octaprenyl-6-methoxyphenol + S-Adenosyl-L-homocysteine + H+ | cytosol | 2.1.1.222 | - | -
2-octaprenyl-6-methoxyphenol hydroxylase (anaerobic) | 2-Octaprenyl-6-methoxyphenol + 2 ATP + 3 H2O + NAD+ -> 2-Octaprenyl-6-methoxy-1,4-benzoquinol + 2 ADP + 3 H+ + NADH + 2 phosphate | cytosol | - | - | -
2-Octaprenyl-6-methoxy-benzoquinol methylase | 2-Octaprenyl-6-methoxy-1,4-benzoquinol + S-Adenosyl-L-methionine -> 2-Octaprenyl-3-methyl-6-methoxy- 1,4-benzoquinol + S-Adenosyl-L-homocysteine + H+ | cytosol | 2.1.1.201 | - | -
2-Octaprenyl-3-methyl-6-methoxy-1,4-benzoquinol hydroxylase (anaerobic) | 2-Octaprenyl-3-methyl-6-methoxy- 1,4-benzoquinol + 2 ATP + 3 H2O + NAD+ -> 2-Octaprenyl-3-methyl-5-hydroxy-6-methoxy-1,4-benzoquinol + 2 ADP + 3 H+ + NADH + 2 phosphate | cytosol | - | - | -
3-Dimethylubiquinonol 3-methyltransferase | 2-Octaprenyl-3-methyl-5-hydroxy-6-methoxy-1,4-benzoquinol + S-Adenosyl-L-methionine -> S-Adenosyl-L-homocysteine + H+ + Ubiquinol-8 | cytosol | 2.1.1.64 | - | -
2-heptaprenyl-1,4-naphthoquinone methyltransferase (EC 2.1.1.163) | S-Adenosyl-L-methionine + Demethylphylloquinone <-> S-Adenosyl-L-homocysteine + H+ + phylloquinone | cytosol | - | 349741.23.peg.58 | -
isochorismate synthase | chorismate <-> Isochorismate | cytosol | 5.4.4.2 | 349741.23.peg.2219 | -
2-succinyl-5-enolpyruvyl-6-hydroxy-3-cyclohexene-1-carboxylic-acid synthase | 2-Oxoglutarate + H+ + Isochorismate -> 2-Succinyl-5-enolpyruvyl-6-hydroxy-3-cyclohexene-1-carboxylate + CO2 | cytosol | - | 349741.23.peg.2500 | -
2-succinyl-6-hydroxy-2,4-cyclohexadiene-1-carboxylate synthase | 2-Succinyl-5-enolpyruvyl-6-hydroxy-3-cyclohexene-1-carboxylate -> 2-Succinyl-6-hydroxy-2,4-cyclohexadiene-1-carboxylate + pyruvate | cytosol | 4.2.99.20 | - | -
O-succinylbenzoate-CoA synthase | 2-Succinyl-6-hydroxy-2,4-cyclohexadiene-1-carboxylate -> H2O + o-Succinylbenzoate | cytosol | 4.2.1.113 | - | -
o-succinylbenzoate-CoA ligase | ATP + CoA + o-Succinylbenzoate -> AMP + Diphosphate + O-Succinylbenzoyl-CoA | cytosol | 6.2.1.26 | 349741.23.peg.2572 | -
naphthoate synthase | O-Succinylbenzoyl-CoA -> CoA + 1,4-Dihydroxy-2-naphthoate | cytosol | 4.1.3.36 | 349741.23.peg.406 | -
1,4-dihydroxy-2-naphthoate octaprenyltransferase (EC 2.5.1.74) | 1,4-Dihydroxy-2-naphthoate + Phytyl diphosphate <-> CO2 + Demethylphylloquinone + H+ + Diphosphate | cytosol | - | 349741.23.peg.1765 | -
1,4-dihydroxy-2-naphthoate octaprenyltransferase | 1,4-Dihydroxy-2-naphthoate + H+ + all-trans-Octaprenyl diphosphate -> 2-Demethylmenaquinol 8 + CO2 + Diphosphate | cytosol | 2.5.1.74 | 349741.23.peg.1765 | -

Subsystem: Ubiquinone and other terpenoid-quinone biosynthesis